One subsystem of Leaf374 (apachecolab/GEM-Generation-Pipeline), a genome-scale metabolic model of an organism or community that the file does not name: 8 reactions and 5 genes.

reaction | equation | compartment | EC | gene rule | PMID
N-acetylglucosamine kinase | N-Acetyl-D-glucosamine + ATP -> N-Acetyl-D-glucosamine 6-phosphate + ADP + H+ | cytosol | 2.7.1.59 | - | -
Phosphoacetylglucosamine mutase | N-Acetyl-D-glucosamine 6-phosphate <-> N-Acetyl-D-glucosamine 1-phosphate | cytosol | 5.4.2.3 | WP_228941722.1 | -
UDP-N-acetylglucosamine diphosphorylase | N-Acetyl-D-glucosamine 1-phosphate + H+ + UTP -> Diphosphate + UDP-N-acetyl-D-glucosamine | cytosol | 2.7.7.23 | WP_056903634.1 | -
UDP-N-acetylglucosamine 1-carboxyvinyltransferase | Phosphoenolpyruvate + UDP-N-acetyl-D-glucosamine -> Phosphate + UDP-N-acetyl-3-O-(1-carboxyvinyl)-D-glucosamine | cytosol | 2.5.1.7 | WP_056864692.1 | -
UDP-N-acetylglucosamine 1-carboxyvinyltransferase | Phosphoenolpyruvate + UDP-N-acetyl-D-glucosamine -> Phosphate + UDP-N-acetyl-3-O-(1-carboxyvinyl)-D-glucosamine | cytosol | - | WP_056864692.1 | -
UDP N acetylglucosamine diphosphorylase | N-Acetyl-D-glucosamine 1-phosphate + H+ + UTP <-> Diphosphate + UDP-N-acetyl-D-galactosamine | cytosol | 2.7.7.23 | - | -
N-acetylmannosamine 6-phosphate epimerase | N-Acetyl-D-mannosamine 6-phosphate <-> N-Acetyl-D-glucosamine 6-phosphate | cytosol | 5.1.3.9 | - | -
Glutamine-fructose-6-phosphate transaminase | D-Fructose 6-phosphate + L-Glutamine -> D-Glucosamine 6-phosphate + L-Glutamate | cytosol | 2.6.1.16 | WP_228941723.1 or WP_228942799.1 | -

Genes: WP_228941722.1, WP_228941723.1, WP_228942799.1, WP_056864692.1, WP_056903634.1

Subsystem: Aminosugar metabolism